GCF_964248735.1 (pascalaldo/bigg_models_data): Amino acids and related molecules
Organism: an organism or community that the file does not name
7 reactions and 7 genes.
The model file names no subsystems; reactions are grouped by the subsystem or pathway that their identifiers have in BiGG, VMH, KEGG or MetaCyc, so a group may be only a fragment of its pathway.

1. D alanyl aminopeptidase, EC 3.4.13.22
   D-Alanyl-D-alanine + H2O => 2 D-Alanine  (extracellular space)
   Genes: CLOINNGCF_964248735_10410
   Rhea 20661, 20662; KEGG R07651; MetaNetX MNXR95675

2. Imidazole glycerol 3 phosphate synthase, EC 2.4.2.-, 4.1.3.-
   L-Glutamine + 5-[(5-phospho-1-deoxyribulos-1-ylamino)methylideneamino]-1-(5-phosphoribosyl)imidazole-4-carboxamide => 5-Amino-1-(5-Phospho-D-ribosyl)imidazole-4-carboxamide + D-erythro-1-(Imidazol-4-yl)glycerol 3-phosphate + L-Glutamate + H+  (cytosol)
   Genes: CLOINNGCF_964248735_13890
   Rhea 24793, 24794; KEGG R04558; MetaNetX MNXR100811

3. Imidazoleglycerol phosphate dehydratase, EC 4.2.1.19
   D-erythro-1-(Imidazol-4-yl)glycerol 3-phosphate => H2O + 3-(Imidazol-4-yl)-2-oxopropyl phosphate  (cytosol)
   Genes: CLOINNGCF_964248735_13875
   Rhea 11040, 11041; KEGG R03457; MetaNetX MNXR100813

4. Histidinol phosphate transaminase, EC 2.6.1.9
   L-Glutamate + 3-(Imidazol-4-yl)-2-oxopropyl phosphate <=> 2-Oxoglutarate + L-Histidinol phosphate  (cytosol)
   Genes: CLOINNGCF_964248735_13880
   Rhea 23744, 23745; KEGG R03243; MetaNetX MNXR95852

5. Ornithine carbamoyltransferase, EC 2.1.3.3
   Carbamoyl phosphate + L Ornithine <=> L-Citrulline + H+ + Phosphate  (cytosol)
   Genes: CLOINNGCF_964248735_16510
   Rhea 19513, 19514; KEGG R01398; MetaNetX MNXR102137

6. L methionine S oxide reductase  trdrd, EC 1.8.4.13, 1.8.4.14
   L Methionine S oxide + Reduced thioredoxin => H2O + L-Methionine + Oxidized thioredoxin  (cytosol)
   Genes: CLOINNGCF_964248735_05755 or CLOINNGCF_964248735_11130
   KEGG R02025; MetaNetX MNXR101484

7. L methionine S oxide reductase  H2O2
   Hydrogen peroxide + L-Methionine => H2O + L Methionine S oxide  (cytosol)
   Genes: CLOINNGCF_964248735_11130
   MetaNetX MNXR101479